# Biosynthesis of nucleotide sugars - Leptospira mgodei
KEGG pathway lmgo01250
Organism: Leptospira mgodei (Prokaryotes > Bacteria > Spirochaetota > Leptospira)
Derived from the reference map by orthology, which does not show that the pathway is active here.
Only part of this genome's gene assignments is listed here.
Class: Pathway map

GDP-Man biosynthesis, Fru-6P => GDP-Man (module M01000, complete in this genome)
1) D-Fructose 6-phosphate <=> D-Mannose 6-phosphate. D-Mannose 6-phosphate <=> D-Fructose 6-phosphate (R00772, EC 5.3.1.8). Catalysed by mannose-6-phosphate isomerase: AB3N62_15520.
2) D-Mannose 6-phosphate <=> D-Mannose 1-phosphate (R01818, EC 5.4.2.8). Catalysed by phosphomannomutase: glmM (AB3N62_02395).
3) D-Mannose 1-phosphate => GDP-mannose. GTP + D-Mannose 1-phosphate <=> Diphosphate + GDP-mannose (R00885, EC 2.7.7.13). Catalysed by mannose-1-phosphate guanylyltransferase: AB3N62_02220.

ADP-LDmanHep biosynthesis, sedoheptulose-7P => ADP-LDmanHep (module M00064, partly present)
1) Sedoheptulose 7-phosphate => D-glycero-beta-D-manno-Heptose 7-phosphate. Reaction R05645.
2) D-glycero-beta-D-manno-Heptose 7-phosphate => D-glycero-beta-D-manno-Heptose 1,7-bisphosphate. ATP + D-glycero-beta-D-manno-Heptose 7-phosphate <=> ADP + D-glycero-beta-D-manno-Heptose 1,7-bisphosphate (R05646, EC 2.7.1.167). Catalysed by D-glycero-beta-D-manno-heptose-7-phosphate kinase: rfaE1 (AB3N62_08015).
3) D-glycero-beta-D-manno-Heptose 1,7-bisphosphate => D-glycero-beta-D-manno-Heptose 1-phosphate. Reaction R05647.
4) D-glycero-beta-D-manno-Heptose 1-phosphate => ADP-D-glycero-beta-D-manno-heptose. ATP + D-glycero-beta-D-manno-Heptose 1-phosphate <=> Diphosphate + ADP-D-glycero-beta-D-manno-heptose (R05644, EC 2.7.7.70). Catalysed by D-glycero-beta-D-manno-heptose 1-phosphate adenylyltransferase: rfaE2 (AB3N62_08020).
5) ADP-D-glycero-beta-D-manno-heptose <=> ADP-L-glycero-beta-D-manno-heptose (R05176, EC 5.1.3.20). Catalysed by ADP-L-glycero-D-manno-heptose 6-epimerase: rfaD (AB3N62_09715).

CDP-Tyv biosynthesis, Glc-1P => CDP-Par => CDP-Tyv (module M01029, partly present)
1) D-Glucose 1-phosphate => CDP-glucose. CTP + D-Glucose 1-phosphate <=> Diphosphate + CDP-glucose (R00956, EC 2.7.7.33). Catalysed by glucose-1-phosphate cytidylyltransferase: rfbF (AB3N62_09935).
2) CDP-glucose => CDP-4-dehydro-6-deoxy-D-glucose. CDP-glucose <=> CDP-4-dehydro-6-deoxy-D-glucose + H2O (R02426, EC 4.2.1.45). Catalysed by CDP-glucose 4,6-dehydratase: rfbG (AB3N62_09945).
3) CDP-4-dehydro-6-deoxy-D-glucose => CDP-4-dehydro-3,6-dideoxy-D-glucose. Reaction R03391 or R03392.
4) CDP-4-dehydro-3,6-dideoxy-D-glucose => CDP-3,6-dideoxy-D-glucose. Reaction R04265.
5) CDP-3,6-dideoxy-D-glucose <=> CDP-3,6-dideoxy-D-mannose (R04266, EC 5.1.3.10). Catalysed by CDP-paratose 2-epimerase: AB3N62_18035.

CMP-KDO biosynthesis, ribulose-5P => CMP-KDO (module M00063, partly present)
1) D-Ribulose 5-phosphate => D-Arabinose 5-phosphate. Reaction R01530.
2) D-Arabinose 5-phosphate => 3-Deoxy-D-manno-octulosonate 8-phosphate. 3-Deoxy-D-manno-octulosonate 8-phosphate + Orthophosphate <=> Phosphoenolpyruvate + D-Arabinose 5-phosphate + H2O (R03254, EC 2.5.1.55). Catalysed by 2-dehydro-3-deoxyphosphooctonate aldolase (KDO 8-P synthase): kdsA (AB3N62_08030).
3) 3-Deoxy-D-manno-octulosonate 8-phosphate => 3-Deoxy-D-manno-octulosonate. Reaction R03350.
4) 3-Deoxy-D-manno-octulosonate => CMP-3-deoxy-D-manno-octulosonate. CTP + 3-Deoxy-D-manno-octulosonate <=> Diphosphate + CMP-3-deoxy-D-manno-octulosonate (R03351, EC 2.7.7.38). Catalysed by 3-deoxy-manno-octulosonate cytidylyltransferase (CMP-KDO synthetase): kdsB (AB3N62_00955).

Further reactions
N-Acetylneuraminate <=> CMP-N-acetylneuraminate. CTP + N-Acetylneuraminate <=> Diphosphate + CMP-N-acetylneuraminate (R01117, EC 2.7.7.43). Catalysed by N-acylneuraminate cytidylyltransferase: AB3N62_10020.
D-Fructose 6-phosphate => D-Glucosamine 6-phosphate. L-Glutamine + D-Fructose 6-phosphate <=> L-Glutamate + D-Glucosamine 6-phosphate (R00768, EC 2.6.1.16). Catalysed by glutamine---fructose-6-phosphate transaminase (isomerizing): glmS (AB3N62_02400).
UDP-N-acetyl-alpha-D-glucosamine => UDP-N-acetyl-3-(1-carboxyvinyl)-D-glucosamine. Phosphoenolpyruvate + UDP-N-acetyl-alpha-D-glucosamine <=> UDP-N-acetyl-3-(1-carboxyvinyl)-D-glucosamine + Orthophosphate (R00660, EC 2.5.1.7). Catalysed by UDP-N-acetylglucosamine 1-carboxyvinyltransferase: murA (AB3N62_04610).
dTDP-glucose => dTDP-4-oxo-6-deoxy-D-glucose. dTDP-glucose <=> dTDP-4-oxo-6-deoxy-D-glucose + H2O (R06513, EC 4.2.1.46). Catalysed by dTDP-glucose 4,6-dehydratase: rfbB (AB3N62_09800).
GDP-mannose => GDP-4-dehydro-6-deoxy-D-mannose. GDP-mannose <=> GDP-4-dehydro-6-deoxy-D-mannose + H2O (R00888, EC 4.2.1.47). Catalysed by GDPmannose 4,6-dehydratase: gmd (AB3N62_00780).
UDP-2-acetamido-2,6-dideoxy-beta-L-talose <=> UDP-N-acetyl-beta-L-fucosamine (R10676, EC 5.1.3.28). Catalysed by UDP-N-acetyl-L-fucosamine synthase: wecB (AB3N62_09870).
alpha-D-Glucose => alpha-D-Glucose 6-phosphate. ATP + alpha-D-Glucose <=> ADP + alpha-D-Glucose 6-phosphate (R01786, EC 2.7.1.2). Catalysed by glucokinase: AB3N62_07245.
UDP-glucuronate => UDP-D-xylose. UDP-glucuronate <=> UDP-D-xylose + CO2 (R01384, EC 4.1.1.35). Catalysed by UDP-glucuronate decarboxylase: AB3N62_16250.
alpha-D-Galactose => alpha-D-Galactose 1-phosphate. ATP + alpha-D-Galactose <=> ADP + alpha-D-Galactose 1-phosphate (R01092, EC 2.7.1.6). Catalysed by galactokinase: galK (AB3N62_00345).
alpha-D-Glucose 6-phosphate <=> D-Fructose 6-phosphate (R13199, EC 5.3.1.9). Catalysed by glucose-6-phosphate isomerase: AB3N62_00350.

Modules complete in this genome
UDP-Glc biosynthesis, Glc => UDP-Glc (M00549)
dTDP-L-Rha biosynthesis, Glc-1P => dTDP-L-Rha (M00793)
GDP-Man biosynthesis, Fru-6P => GDP-Man (M01000)
GDP-D-Rha biosynthesis, GDP-Man => GDP-D-Rha (M01018)
